One subsystem of 2702.343 (emmamglass/bacterialvaginosis_interactions), a genome-scale metabolic model of Gardnerella vaginalis: 8 reactions and 8 genes.
The model file names no subsystems; reactions are grouped by the subsystem or pathway that their identifiers have in BiGG, VMH, KEGG or MetaCyc, so a group may be only a fragment of its pathway.
Gene identifiers with a prefix, such as gvg:HMPREF0421_20374, appear to be sequence matches in KEGG and can belong to other species.

reaction | equation | compartment | EC | gene rule | PMID
L-Arabinose aldose-ketose-isomerase | alpha-L-Arabinose <-> L-Ribulose | cytosol | 5.3.1.4 | gvg:HMPREF0421_20374 | -
ATP:L-ribulose 5-phosphotransferase | ATP + L-Ribulose <-> L-ribulose-5-phosphate + ADP + H+ | cytosol | 2.7.1.16 | lpl:lp_3556 | -
L-ribulose-5-phosphate 4-epimerase | L-ribulose-5-phosphate <-> D-Xylulose5-phosphate | cytosol | 5.1.3.4 | gvh:HMPREF9231_1182 | -
Xylulokinase | ATP + D-Lyxulose <-> ADP + H+ + D-Xylulose5-phosphate | cytosol | 2.7.1.17 | bgx:ESN35_08215 | -
2-Dehydro-3-Deoxy-D-Pentonate Glycolaldehyde-Lyase (Pyruvate-Forming) | 2-Dehydro-3-deoxy-D-xylonate <-> Pyruvate + Glycolaldehyde | cytosol | 4.1.2.28 | est:DN752_12410 or gvg:HMPREF0421_20691 | -
GALU | UTP + Glucose-1-phosphate <-> PPi + UDP-glucose | cytosol | 2.7.7.9 | gvh:HMPREF9231_0746 | -
ATP:D-ribulose 5-phosphotransferase | alpha-D-Ribulose + ATP <-> D-Ribulose5-phosphate + ADP + H+ | cytosol | 2.7.1.16 | lpl:lp_3556 | -
D-xylose aldose-ketose-isomerase | alpha-D-Xylose <-> D-Lyxulose | cytosol | 5.3.1.5 | bad:BAD_0422 | -

Genes: gvg:HMPREF0421_20374, est:DN752_12410, gvg:HMPREF0421_20691, gvh:HMPREF9231_0746, lpl:lp_3556, bad:BAD_0422, gvh:HMPREF9231_1182, bgx:ESN35_08215

Subsystem: Pentose and glucuronate interconversions